Path2Models BMID000000142135: Cysteine and methionine metabolism
Organism: Helicobacter pylori (strain 35A)
21 reactions and 17 genes.
The model assigns no subsystems; reactions are grouped by the KEGG pathway of their KEGG reaction, so a group may be only a fragment of its pathway. Arrows are two-way because the pipeline did not curate directions.

- ATP + L-aspartate(1-) ⇌ 4-phosphonato-L-aspartic acid(2-) + ADP in the intracellular. ATP:L-aspartate 4-phosphotransferase (EC 2.7.2.4), encoded by HMPREF4655_21420.
- H(+) + 4-phosphonato-L-aspartic acid(2-) + NADPH ⇌ L-aspartate 4-semialdehyde + NADP(+) + phosphate in the intracellular. L-Aspartate-4-semialdehyde:NADP+ oxidoreductase (phosphorylating) (EC 1.2.1.11), encoded by HMPREF4655_21379.
- H(+) + NADH(2-) + L-aspartate 4-semialdehyde ⇌ L-homoserine zwitterion + NAD(+) in the intracellular. L-Homoserine:NAD+ oxidoreductase (EC 1.1.1.3), encoded by HMPREF4655_20773.
- H(+) + L-aspartate 4-semialdehyde + NADPH ⇌ L-homoserine zwitterion + NADP(+) in the intracellular. L-homoserine:NADP+ oxidoreductase (EC 1.1.1.3), encoded by HMPREF4655_20773.
- adenine + 5-S-methyl-5-thio-alpha-D-ribofuranose ⇌ 5'-S-methyl-5'-thioadenosine + H2O in the intracellular. Methylthioadenosine methylthioribohydrolase (EC 3.2.2.16, 3.2.2.9), encoded by HMPREF4655_20365.
- H(+) + spermidine(3+) + 5'-S-methyl-5'-thioadenosine ⇌ putrescine + S-adenosylmethioninaminium in the intracellular. S-adenosylmethioninamine:putrescine 3-aminopropyltransferase (EC 2.5.1.16), encoded by HMPREF4655_20763.
- H(+) + 5'-S-methyl-5'-thioadenosine + spermine(4+) ⇌ spermidine(3+) + S-adenosylmethioninaminium in the intracellular. S-adenosylmethioninamine:spermidine 3-aminopropyltransferase (EC 2.5.1.16, 2.5.1.22), encoded by HMPREF4655_20763.
- H2O + L-cystathionine dizwitterion ⇌ homocysteine zwitterion + NH4(+) + pyruvate in the intracellular. L-cystathionine L-homocysteine-lyase (deaminating; pyruvate-forming) (EC 4.4.1.8), encoded by HMPREF4655_20348.
- homocysteine zwitterion + (S)-4,5-dihydroxypentane-2,3-dione ⇌ S-(5-deoxy-D-ribos-5-yl)-L-homocysteine zwitterion in the intracellular. S-(5-deoxy-D-ribos-5-yl)-L-homocysteine homocysteine-lyase [(4S)-4,5-dihydroxypentan-2,3-dione-forming] (EC 4.4.1.21), encoded by HMPREF4655_20349.
- adenine + S-(5-deoxy-D-ribos-5-yl)-L-homocysteine zwitterion ⇌ S-adenosyl-L-homocysteine + H2O in the intracellular. S-Adenosyl-L-homocysteine homocysteinylribohydrolase (EC 3.2.2.9), encoded by HMPREF4655_20365.
- H(+) + a DNA 5-methylcytosine + S-adenosyl-L-homocysteine ⇌ DNA-Cytosines + S-adenosyl-L-methionine in the intracellular. S-Adenosyl-L-methionine:DNA (cytosine-5-)-methyltransferase (EC 2.1.1.37), encoded by HMPREF4655_20152 or HMPREF4655_20275 or HMPREF4655_20708 or HMPREF4655_20746 or HMPREF4655_21310.
- H2O + ATP + L-methionine zwitterion ⇌ diphosphate(3-) + S-adenosyl-L-methionine + phosphate in the intracellular. ATP:L-methionine S-adenosyltransferase (EC 2.5.1.6), encoded by HMPREF4655_20437.
- H2O + L-cystine zwitterion ⇌ NH4(+) + pyruvate + 3-disulfanyl-L-alanine zwitterion in the intracellular. L-Cystine L-Cysteine-lyase (deaminating) (EC 4.4.1.1, 4.4.1.8), encoded by HMPREF4655_20348.
- H2O + L-cysteine zwitterion ⇌ H(+) + NH4(+) + pyruvate + hydrogen sulfide in the intracellular. L-Cysteine hydrogen-sulfide-lyase (deaminating; pyruvate-forming) (EC 4.1.99.1, 4.4.1.1, 4.4.1.8), encoded by HMPREF4655_20348.
- acetate + L-cysteine zwitterion ⇌ O-acetyl-L-serine zwitterion + hydrogen sulfide in the intracellular. O3-acetyl-L-serine:hydrogen-sulfide 2-amino-2-carboxyethyltransferase (EC 2.5.1.47, 2.5.1.49, 2.5.1.65, 4.2.99.8), encoded by HMPREF4655_20347.
- CoA + O-acetyl-L-serine zwitterion ⇌ acetyl-CoA(4-) + L-serine in the intracellular. acetyl-CoA:L-serine O-acetyltransferase (EC 2.3.1.30), encoded by HMPREF4655_21400.
- 2-aminoacrylic acid + H2O ⇌ L-serine in the intracellular. L-Serine hydro-lyase (EC 4.3.1.17), encoded by HMPREF4655_20375.
- 2-oxoglutarate + L-cysteate(1-) ⇌ 3-sulfonatopyruvate(2-) + L-glutamate in the intracellular. L-cysteate:2-oxoglutarate aminotransferase (EC 2.6.1.1), encoded by HMPREF4655_20926.
- 2-oxoglutarate + 3-sulfino-L-alanine ⇌ 3-sulfinyl-pyruvate + L-glutamate in the intracellular. 3-sulfino-L-alanine:2-oxoglutarate aminotransferase (EC 2.6.1.-, 2.6.1.1), encoded by HMPREF4655_20926.
- 2-oxoglutarate + L-cysteine zwitterion ⇌ 3-mercaptopyruvate + L-glutamate in the intracellular. L-Cysteine:2-oxoglutarate aminotransferase (EC 2.6.1.1, 2.6.1.3), encoded by HMPREF4655_20926.
- 2-oxoglutarate + L-cysteine zwitterion ⇌ 3-mercaptopyruvate + glutamate(1-) in the intracellular. L-cysteine:2-oxoglutarate aminotransferase (EC 2.6.1.1), encoded by HMPREF4655_20926.